Amino sugar and nucleotide sugar metabolism in Lactobacillus johnsonii
Subsystem of Lactobacillus johnsonii strain 987_LJOH (Tjmoutinho/Lactobacillus), a genome-scale metabolic model of Lactobacillus johnsonii. It holds 14 reactions and 11 genes.
The model file names no subsystems; reactions are grouped by the subsystem or pathway that their identifiers have in BiGG, VMH, KEGG or MetaCyc, so a group may be only a fragment of its pathway.

1. CDP-3,6-dideoxy-D-glucose 2-epimerase, EC 5.1.3.10
   CDPparatose <=> CDPtyvelose  (cytosol)
   Genes: 33959_._146_._peg_._1925

2. N-Acetyl-D-glucosamine-6-phosphate amidohydrolase, EC 3.5.1.25
   H2O + N-Acetyl-D-glucosamine 6-phosphate <=> Acetate + D-Glucosamine phosphate  (cytosol)
   Genes: 33959_._146_._peg_._311

3. D-glucosamine-6-phosphate aminohydrolase (ketol isomerizing), EC 3.5.99.6
   H2O + D-Glucosamine phosphate => NH3 + D-fructose-6-phosphate  (cytosol)
   Genes: 33959_._146_._peg_._471

4. D-Glucosamine 1-phosphate 1,6-phosphomutase, EC 5.4.2.10
   D-Glucosamine1-phosphate <=> D-Glucosamine phosphate  (cytosol)
   Genes: 33959_._146_._peg_._977

5. N-Acetyl-D-glucosamine 6-phosphate 2-epimerase, EC 5.1.3.9
   N-Acetyl-D-glucosamine 6-phosphate <=> N-Acetylmannosamine 6-phosphate  (cytosol)
   Genes: 33959_._146_._peg_._848

6. ATP:N-acyl-D-mannosamine 6-phosphotransferase, EC 2.7.1.60
   ATP + N-Acetyl-D-mannosamine <=> ADP + H+ + N-Acetylmannosamine 6-phosphate  (cytosol)
   Genes: 33959_._146_._peg_._1634

7. UDP-N-acetylmuramate:NADP+ oxidoreductase, EC 1.1.1.158, 1.3.1.98
   NADP + UDP-MurNAc <=> NADPH + H+ + UDP-N-acetylglucosamine enolpyruvate  (cytosol)
   Genes: 33959_._146_._peg_._970

8. Phosphoenolpyruvate:UDP-N-acetyl-D-glucosamine 1-carboxyvinyl-transferase, EC 2.5.1.7
   UDP-N-acetylglucosamine + Phosphoenolpyruvate <=> Phosphate + UDP-N-acetylglucosamine enolpyruvate  (cytosol)
   Genes: 33959_._146_._peg_._1605

9. Acetyl-CoA:D-glucosamine-1-phosphate N-acetyltransferase, EC 2.3.1.157
   Acetyl-CoA + D-Glucosamine1-phosphate => CoA + H+ + N-Acetyl-D-glucosamine1-phosphate  (cytosol)
   Genes: 33959_._146_._peg_._1621 and 33959_._146_._peg_._1621

10. UTP:N-acetyl-alpha-D-glucosamine-1-phosphate uridylyltransferase, EC 2.7.7.23
   UTP + N-Acetyl-D-glucosamine1-phosphate <=> PPi + UDP-N-acetylglucosamine  (cytosol)
   Genes: 33959_._146_._peg_._1621 and 33959_._146_._peg_._1621

11. UDP-N-acetyl-D-glucosamine 2-epimerase, EC 3.2.1.183, 5.1.3.14
   H2O + UDP-N-acetylglucosamine => UDP + N-Acetyl-D-mannosamine  (cytosol)
   Genes: 33959_._146_._peg_._1925

12. UDP-N-acetyl-D-glucosamine 4-epimerase, EC 5.1.3.2, 5.1.3.7
   UDP-N-acetylglucosamine <=> UDP-N-acetyl-D-galactosamine  (cytosol)
   Genes: 33959_._146_._peg_._600

13. UDP-N-acetyl-D-glucosamine 2-epimerase, EC 5.1.3.14
   UDP-N-acetylglucosamine <=> UDP-N-acetyl-D-mannosamine  (cytosol)
   Genes: 33959_._146_._peg_._1925

14. ATP:D-galacturonate 1-phosphotransferase, EC 2.7.1.44
   ATP + D-Galacturonate <=> ADP + H+ + D-Galacturonate 1-phosphate  (cytosol)
   Genes: 33959_._146_._peg_._1972

Genes: 33959_._146_._peg_._1925, 33959_._146_._peg_._600, 33959_._146_._peg_._311, 33959_._146_._peg_._1634, 33959_._146_._peg_._471, 33959_._146_._peg_._848, 33959_._146_._peg_._970, 33959_._146_._peg_._1605, 33959_._146_._peg_._1621, 33959_._146_._peg_._1972, 33959_._146_._peg_._977